One subsystem of Roseibacterium-elongatum (paromita98/RECONSTRUCTION-OF-GENOME-SCALE-METABOLIC-MODEL), a genome-scale metabolic model of Roseicyclus elongatus: 7 reactions and 1 gene.

reaction | equation | compartment | EC | gene rule | PMID
L-Aspartate:2-oxoglutarate aminotransferase | 2-Oxoglutarate + L-Aspartate ⇌ L-Glutamate + Oxaloacetate | cytosol | 2.6.1.1 | NZ_CP004372_1_1245888_1247066 | -
L-Phenylalanine:2-oxoglutarate aminotransferase | 2-Oxoglutarate + L-Phenylalanine ⇌ L-Glutamate + Phenylpyruvate | cytosol | 2.6.1.1, 2.6.1.57, 2.6.1.27 | NZ_CP004372_1_1245888_1247066 | -
L-Tyrosine:2-oxoglutarate aminotransferase | 2-Oxoglutarate + L-Tyrosine ⇌ L-Glutamate + p-hydroxyphenylpyruvate | cytosol | 2.6.1.1 | NZ_CP004372_1_1245888_1247066 | -
L-Cysteine:2-oxoglutarate aminotransferase | 2-Oxoglutarate + L-Cysteine ⇌ L-Glutamate + Mercaptopyruvate | cytosol | 2.6.1.1 | NZ_CP004372_1_1245888_1247066 | -
L-Cysteate:2-oxoglutarate aminotransferase | 2-Oxoglutarate + L-Cysteate ⇌ L-Glutamate + 3-Sulfopyruvate | cytosol | 2.6.1.1 | NZ_CP004372_1_1245888_1247066 | -
3-Sulfino-L-alanine:2-oxoglutarate aminotransferase | 2-Oxoglutarate + 3-Sulfinoalanine ⇌ L-Glutamate + 3-Sulfinopyruvate | cytosol | 2.6.1.1 | NZ_CP004372_1_1245888_1247066 | -
L-erythro-4-Hydroxyglutamate:2-oxoglutarate aminotransferase | 2-Oxoglutarate + (2S,4R)-2-amino-4-hydroxypentanedioate ⇌ L-Glutamate + (2R)-2-hydroxy-4-oxopentanedioate | cytosol | 2.6.1.1 | NZ_CP004372_1_1245888_1247066 | -

Subsystem: (R)-cysteate degradation